One subsystem of Gut microbiome atlas model msp_0136, a genome-scale metabolic model of Prevotella sp. P4-51 & PA-67 & P5-64 & P5-108 & CAG:474 (metagenomic species pangenome msp_0136): 6 reactions.
The model file names no subsystems; reactions are grouped by the subsystem or pathway that their identifiers have in BiGG, VMH, KEGG or MetaCyc, so a group may be only a fragment of its pathway.

reaction | equation | compartment | EC | gene rule | PMID
beta-D-Galactosyl-1,4-beta-D-glucosylceramide galactohydrolase | H2O + LacCer → beta D-Galactose + Glucocerebroside | cytosol | 3.2.1.23 | - | -
D-Glucosyl-N-acylsphingosine glucohydrolase | H2O + Glucocerebroside → D-Glucose + Ceramide | cytosol | 3.2.1.45 | - | -
Acylneuraminyl hydrolase | H2O + GM4 → Neu5Ac + Cerebroside | cytosol | 3.2.1.18 | - | -
Sulfatide sulfohydrolase | H2O + Sulfatide → Sulfate + H+ + Cerebroside | cytosol | 3.1.6.1, 3.1.6.8 | - | -
beta-D-Galactosyl-1,4-beta-D-glucosylceramide galactohydrolase | H2O + LacCer → Galactose + Glucocerebroside | cytosol | 3.2.1.23 | - | -
Digalactosylceramide galactohydrolase | H2O + Digalactosylceramide → Galactose + Cerebroside | cytosol | 3.2.1.22 | - | -

Subsystem: Sphingolipid metabolism